One subsystem of AGORA2 Enterococcus faecium E0680, a genome-scale metabolic model of Enterococcus faecium E0680, version 2.01: 11 reactions and 12 genes.

- meso-2,6-Diaminoheptanedioate + Water + Nicotinamide adenine dinucleotide phosphate <=> proton + L-2-Amino-6-oxopimelate + Nicotinamide adenine dinucleotide phosphate - reduced + Ammonium in the cytosol. Meso-diaminopimelate D-dehydrogenase (EC 1.4.1.16), encoded by 1138886.3.7.peg. MetaNetX MNXR93769.
- ATP + Dihydropteroate + L-glutamate => ADP + 7,8-Dihydrofolate + proton + hydrogenphosphate in the cytosol. dihydrofolate synthase (EC 6.3.2.12), encoded by 1138886.3.1999_11_19.peg. MetaNetX MNXR32670.
- 7,8-Dihydrofolate + Nicotinamide adenine dinucleotide phosphate <=> Folate + Nicotinamide adenine dinucleotide phosphate - reduced in the cytosol. dihydrofolate reductase (EC 1.5.1.3), encoded by OGK_RS08430 or OGK_RS11740 or OGK_RS11220. MetaNetX MNXR2269.
- 7,8-Dihydrofolate + proton + Nicotinamide adenine dinucleotide phosphate - reduced <=> Nicotinamide adenine dinucleotide phosphate + 5,6,7,8-Tetrahydrofolate in the cytosol. Dihydrofolate Reductase (EC 1.5.1.3), encoded by 1138886.3.1079_12.peg or 1138886.3.2576_12.peg or 1138886.3.489_12.peg. Rhea 15012; KEGG R00939; MetaNetX MNXR97401.
- ATP + L-glutamate + 5,6,7,8-Tetrahydrofolate => ADP + proton + hydrogenphosphate + Tetrahydrofolyl-[Glu](2) in the cytosol. TetrahydrofolateL-glutamate gamma-ligase (ADP-forming) (EC 6.3.2.17), encoded by 1138886.3.1999_11_19.peg. MetaNetX MNXR82872.
- ATP + Formate + 5,6,7,8-Tetrahydrofolate => 10-Formyltetrahydrofolate + ADP + hydrogenphosphate in the cytosol. Formate-Tetrahydrofolate Ligase (EC 6.3.2.17), encoded by OGK_RS10145. MetaNetX MNXR2319.
- 10-Formyltetrahydrofolate + ATP + 4 L-glutamate => 10-formyltetrahydrofolate-[Glu](5) + ADP + 3 Water + proton + hydrogenphosphate in the cytosol. Folylpolyglutamate Synthetase (10Fthf) (EC 6.3.2.17), encoded by OGK_RS16100 and OGK_RS16100. MetaNetX MNXR81305.
- Water + 5,10-Methenyltetrahydrofolate <=> 10-Formyltetrahydrofolate + proton in the cytosol. Methenyltetrahydrofolate Cyclohydrolase (EC 3.5.4.9), encoded by OGK_RS10145 or (OGK_RS15695 and OGK_RS15695). Rhea 23703; KEGG R01655; MetaNetX MNXR101748.
- 5-formyltetrahydrofolate(2-) + ATP => ADP + 5,10-Methenyltetrahydrofolate + hydrogenphosphate in the cytosol. 5-Formethyltetrahydrofolate Cyclo-Ligase (EC 6.3.3.2), encoded by OGK_RS08455. Rhea 10491; KEGG R02301; MetaNetX MNXR99668.
- 5,10-Methylenetetrahydrofolate + Nicotinamide adenine dinucleotide phosphate <=> 5,10-Methenyltetrahydrofolate + Nicotinamide adenine dinucleotide phosphate - reduced in the cytosol. Methylenetetrahydrofolate Dehydrogenase (NADP) (EC 1.5.1.5), encoded by OGK_RS15695 and OGK_RS15695. Rhea 22815; KEGG R01220; MetaNetX MNXR101749.
- 5-Methyltetrahydrofolate + Nicotinamide adenine dinucleotide phosphate <=> 2 proton + 5,10-Methylenetetrahydrofolate + Nicotinamide adenine dinucleotide phosphate - reduced in the cytosol. methylenetetrahydrofolate reductase NADPH2 (EC 1.5.1.20), no gene assigned. MetaNetX MNXR3645.

Genes: 1138886.3.7.peg, OGK_RS08430, OGK_RS11740, OGK_RS11220, 1138886.3.1079_12.peg, 1138886.3.2576_12.peg, 1138886.3.489_12.peg, 1138886.3.1999_11_19.peg, OGK_RS16100, OGK_RS08455, OGK_RS10145, OGK_RS15695

Subsystem: Folate metabolism